# Metabolic pathways - Microbulbifer aggregans (part 6 of 8)
KEGG pathway micc01100
Organism: Microbulbifer aggregans (Prokaryotes > Bacteria > other Gammaproteobacteria > Microbulbifer)
Projected from a reference pathway through KEGG orthologs, so not all of it need apply to this organism.

Further reactions
  2-Oxoadipate <=> Glutaryl-CoA. 2-Oxoadipate + CoA + NAD+ <=> Glutaryl-CoA + CO2 + NADH + H+ (R01933, EC 1.2.1.-). Catalysed by dihydrolipoyl dehydrogenase: lpdG; 2-oxoglutarate dehydrogenase E2 component (dihydrolipoamide succinyltransferase): sucB.
  Malonyl-[acyl-carrier protein] + Hexadecanoyl-[acp] <=> 3-Oxostearoyl-[acp]. Hexadecanoyl-[acp] + Malonyl-[acyl-carrier protein] <=> 3-Oxostearoyl-[acp] + Acyl-carrier protein + CO2 (R07762, EC 2.3.1.179, 2.3.1.41). Catalysed by 3-oxoacyl-[acyl-carrier-protein] synthase I: fabB; 3-oxoacyl-[acyl-carrier-protein] synthase II: fabF.
  3-Oxostearoyl-[acp] <=> (3R)-3-Hydroxyoctadecanoyl-[acyl-carrier protein]. 3-Oxostearoyl-[acp] + NADPH + H+ <=> (3R)-3-Hydroxyoctadecanoyl-[acyl-carrier protein] + NADP+ (R07763, EC 1.1.1.100). Catalysed by 3-oxoacyl-[acyl-carrier protein] reductase: fabG_4, fabG_6, fabG_11.
  (3R)-3-Hydroxyoctadecanoyl-[acyl-carrier protein] <=> (2E)-Octadecenoyl-[acp]. (3R)-3-Hydroxyoctadecanoyl-[acyl-carrier protein] <=> (2E)-Octadecenoyl-[acp] + H2O (R07764, EC 2.3.1.-, 4.2.1.-). Catalysed by 3-hydroxyacyl-[acyl-carrier-protein] dehydratase: fabZ.
  Retinol <=> Retinal. Retinol + NAD+ <=> Retinal + NADH + H+ (R02124, EC 1.1.1.1). Catalysed by S-(hydroxymethyl)glutathione dehydrogenase / alcohol dehydrogenase: frmA (AUP74_00267).
  CoA <=> Acyl-carrier protein. CoA + Apo-[acyl-carrier protein] <=> Adenosine 3',5'-bisphosphate + Acyl-carrier protein (R01625, EC 2.7.8.7, 2.7.8.-). Catalysed by holo-[acyl-carrier protein] synthase: acpS (AUP74_03092); 4'-phosphopantetheinyl transferase: sfp (AUP74_01023).
  Acyl-carrier protein <=> Pantetheine 4'-phosphate. Acyl-carrier protein + H2O <=> Pantetheine 4'-phosphate + Apo-[acyl-carrier protein] (R01623, EC 3.1.4.14). Catalysed by acyl carrier protein phosphodiesterase: acpH (AUP74_00785).
  Pantetheine 4'-phosphate <=> Dephospho-CoA. Dephospho-CoA + H2O <=> Pantetheine 4'-phosphate + AMP (R03036, EC 3.6.1.9). Catalysed by nucleoside triphosphate diphosphatase: mazG (AUP74_03088).
  Acetoacetyl-CoA <=> Acetoacetate. ATP + Acetoacetate + CoA <=> AMP + Diphosphate + Acetoacetyl-CoA (R01357, EC 6.2.1.16). Catalysed by acetoacetyl-CoA synthetase: acsA_2 (AUP74_02088).
  (S)-3-Hydroxybutanoyl-CoA <=> (R)-3-Hydroxybutanoyl-CoA (R03276, EC 5.1.2.3). Catalysed by 3-hydroxyacyl-CoA dehydrogenase / enoyl-CoA hydratase / 3-hydroxybutyryl-CoA epimerase: fadJ; 3-hydroxyacyl-CoA dehydrogenase / enoyl-CoA hydratase / 3-hydroxybutyryl-CoA epimerase / enoyl-CoA isomerase: fadB_1.
  Poly-beta-hydroxybutyrate <=> (R)-3-((R)-3-Hydroxybutanoyloxy)butanoate. Poly-beta-hydroxybutyrate + H2O <=> Poly[(R)-3-hydroxybutanoate]x + (R)-3-((R)-3-Hydroxybutanoyloxy)butanoate (R05118, EC 3.1.1.75). Catalysed by poly(3-hydroxybutyrate) depolymerase: AUP74_02413, AUP74_02414.
  Crotonoyl-CoA <=> Butanoyl-CoA. Butanoyl-CoA + NAD+ <=> Crotonoyl-CoA + NADH + H+ (R01171, EC 1.3.1.44). Catalysed by enoyl-[acyl-carrier protein] reductase / trans-2-enoyl-CoA reductase (NAD+): AUP74_00153.
  Episterol <=> 5,7,24(28)-Ergostatrienol. Episterol + 2 Ferrocytochrome b5 + Oxygen + 2 H+ <=> 5,7,24(28)-Ergostatrienol + 2 Ferricytochrome b5 + 2 H2O (R07505). Catalysed by Delta7-sterol 5-desaturase: AUP74_01594.
  3-Oxopropanoate <=> beta-Alanine. L-Alanine + 3-Oxopropanoate <=> Pyruvate + beta-Alanine (R00907, EC 2.6.1.18). Catalysed by beta-alanine--pyruvate transaminase: AUP74_00532, AUP74_00557.
  Propanoyl-CoA <=> Propanoyl phosphate. Propanoyl-CoA + Orthophosphate <=> Propanoyl phosphate + CoA (R00921, EC 2.3.1.8). Catalysed by phosphate acetyltransferase: pta.
  Propanoyl-CoA <=> 2-Methylacetoacetyl-CoA. Propanoyl-CoA + Acetyl-CoA <=> CoA + 2-Methylacetoacetyl-CoA (R00927, EC 2.3.1.16). Catalysed by acetyl-CoA acyltransferase: fadA_2.
  Propanoyl-CoA <=> Enzyme N6-(S-propyldihydrolipoyl)lysine. Propanoyl-CoA + Enzyme N6-(dihydrolipoyl)lysine <=> CoA + Enzyme N6-(S-propyldihydrolipoyl)lysine (R10998, EC 2.3.1.168). Catalysed by 2-oxoisovalerate dehydrogenase E2 component (dihydrolipoyl transacylase): pdhC_2.
  2,5-Dichloro-4-oxohex-2-enedioate <=> 2,5-Dichloro-carboxymethylenebut-2-en-4-olide. 2,5-Dichloro-carboxymethylenebut-2-en-4-olide + H2O <=> 2,5-Dichloro-4-oxohex-2-enedioate (R06835, EC 3.1.1.45). Catalysed by carboxymethylenebutenolidase: clcD (AUP74_03298).
  Fumarate <=> L-Aspartate. L-Aspartate <=> Fumarate + Ammonia (R00490, EC 4.3.1.1). Catalysed by aspartate ammonia-lyase: aspA (AUP74_03012).
  L-Glutamate <=> L-Glutamine. L-Glutamine + H2O <=> L-Glutamate + Ammonia (R00256, EC 3.5.1.2, 6.3.5.5). Catalysed by glutaminase: glsA1 (AUP74_02696); carbamoyl-phosphate synthase large subunit: carB; carbamoyl-phosphate synthase small subunit: carA.
  L-Glutamate <=> D-Glutamate (R00260, EC 5.1.1.3). Catalysed by glutamate racemase: murI (AUP74_02661).
  2-Oxoglutarate <=> L-Glutamate. 2 L-Glutamate + NADP+ <=> L-Glutamine + 2-Oxoglutarate + NADPH + H+ (R00114, EC 1.4.1.13). Catalysed by glutamate synthase (NADPH) large chain: gltB_1; glutamate synthase (NADPH) small chain: gltD.
  L-Glutamate <=> (S)-1-Pyrroline-5-carboxylate. (S)-1-Pyrroline-5-carboxylate + NAD+ + 2 H2O <=> L-Glutamate + NADH + H+ (R00707, EC 1.2.1.88). Catalysed by RHH-type transcriptional regulator, proline utilization regulon repressor / proline dehydrogenase / delta 1-pyrroline-5-carboxylate dehydrogenase: putA.
  2-Oxoglutarate <=> L-Glutamate. L-Glutamate + NAD+ + H2O <=> 2-Oxoglutarate + Ammonia + NADH + H+ (R00243, EC 1.4.1.2). Catalysed by glutamate dehydrogenase: gdhB_2 (AUP74_02375).
  (4R)-4-Hydroxy-2-oxoglutarate <=> L-erythro-4-Hydroxyglutamate. L-erythro-4-Hydroxyglutamate + 2-Oxoglutarate <=> (4R)-4-Hydroxy-2-oxoglutarate + L-Glutamate (R05052, EC 2.6.1.1). Catalysed by aspartate aminotransferase: aspC_2.
  L-erythro-4-Hydroxyglutamate <=> L-1-Pyrroline-3-hydroxy-5-carboxylate. L-1-Pyrroline-3-hydroxy-5-carboxylate + NAD+ + 2 H2O <=> L-erythro-4-Hydroxyglutamate + NADH + H+ (R04444, EC 1.2.1.88). Catalysed by RHH-type transcriptional regulator, proline utilization regulon repressor / proline dehydrogenase / delta 1-pyrroline-5-carboxylate dehydrogenase: putA.
  L-erythro-4-Hydroxyglutamate <=> L-1-Pyrroline-3-hydroxy-5-carboxylate. L-1-Pyrroline-3-hydroxy-5-carboxylate + NADP+ + 2 H2O <=> L-erythro-4-Hydroxyglutamate + NADPH + H+ (R04445, EC 1.2.1.88). Catalysed by RHH-type transcriptional regulator, proline utilization regulon repressor / proline dehydrogenase / delta 1-pyrroline-5-carboxylate dehydrogenase: putA.
  L-erythro-4-Hydroxyglutamate <=> L-4-Hydroxyglutamate semialdehyde. L-erythro-4-Hydroxyglutamate + NADH + H+ <=> L-4-Hydroxyglutamate semialdehyde + NAD+ + H2O (R05051, EC 1.2.1.88). Catalysed by RHH-type transcriptional regulator, proline utilization regulon repressor / proline dehydrogenase / delta 1-pyrroline-5-carboxylate dehydrogenase: putA.
  Glyoxylate <=> Glycolate. Glycolate + Acceptor <=> Glyoxylate + Reduced acceptor (R00476, EC 1.1.99.14). Catalysed by glycolate dehydrogenase FAD-linked subunit: AUP74_02809; glycolate dehydrogenase FAD-binding subunit: AUP74_02808; glycolate dehydrogenase iron-sulfur subunit: glpC.
  Glycine <=> L-2-Amino-3-oxobutanoic acid. Acetyl-CoA + Glycine <=> CoA + L-2-Amino-3-oxobutanoic acid (R00371, EC 2.3.1.29). Catalysed by glycine C-acetyltransferase: kbl (AUP74_03193).
  L-Threonine <=> L-2-Amino-3-oxobutanoic acid. L-Threonine + NAD+ <=> L-2-Amino-3-oxobutanoic acid + NADH + H+ (R01465, EC 1.1.1.103). Catalysed by threonine 3-dehydrogenase: tdh (AUP74_03194).
  alpha-Aminopropiononitrile <=> Alanine. alpha-Aminopropiononitrile + 2 H2O <=> Alanine + Ammonia (R03542, EC 3.5.5.1). Catalysed by nitrilase: amiF (AUP74_02910), ramA (AUP74_02930).
  gamma-Amino-gamma-cyanobutanoate <=> Glutamate. gamma-Amino-gamma-cyanobutanoate + 2 H2O <=> Glutamate + Ammonia (R01887, EC 3.5.5.1). Catalysed by nitrilase: amiF, ramA.
  Acetate <=> Acetyl adenylate. ATP + Acetate <=> Diphosphate + Acetyl adenylate (R00316, EC 6.2.1.1). Catalysed by acetyl-CoA synthetase: acsA_1, acs, acsA_3.
  Acetyl adenylate <=> Acetyl-CoA. Acetyl adenylate + CoA <=> AMP + Acetyl-CoA (R00236, EC 6.2.1.1). Catalysed by acetyl-CoA synthetase: acsA_1, acs, acsA_3.
  Acetaldehyde <=> Acetate. Acetaldehyde + NAD+ + H2O <=> Acetate + NADH + H+ (R00710, EC 1.2.1.3). Catalysed by aldehyde dehydrogenase (NAD+): AUP74_00937, alkH, ald_2.
  Pyruvate <=> Acetyl-CoA. Pyruvate + CoA + NAD+ <=> Acetyl-CoA + CO2 + NADH + H+ (R00209, EC 1.2.1.104). Catalysed by pyruvate dehydrogenase E1 component subunit alpha: acoA (AUP74_02552); pyruvate dehydrogenase E1 component subunit beta: bfmBAB_2 (AUP74_02553); pyruvate dehydrogenase E1 component: aceE_1 (AUP74_00168), aceE_2 (AUP74_02845); dihydrolipoyl dehydrogenase: lpdG; pyruvate dehydrogenase E2 component (dihydrolipoyllysine-residue acetyltransferase): aceF (AUP74_00167), pdhC_1 (AUP74_00232), pdhC_3 (AUP74_02554).
  Pyruvate <=> (R)-Lactate. (R)-Lactate + NAD+ <=> Pyruvate + NADH + H+ (R00704, EC 1.1.1.28). Catalysed by D-lactate dehydrogenase: ldhA (AUP74_03087).
  L-Cysteate <=> 3-Sulfopyruvate. L-Cysteate + 2-Oxoglutarate <=> 3-Sulfopyruvate + L-Glutamate (R02433, EC 2.6.1.1). Catalysed by aspartate aminotransferase: aspC_2.
  L-Cysteate <=> Pyruvate. L-Cysteate + H2O <=> Pyruvate + HSO3- + Ammonia (R07634, EC 4.4.1.25). Catalysed by L-cysteate sulfo-lyase: cuyA_1 (AUP74_01091).
  D-Alanine <=> D-Alanyl-D-alanine. ATP + 2 D-Alanine <=> ADP + Orthophosphate + D-Alanyl-D-alanine (R01150, EC 6.3.2.4). Catalysed by D-alanine-D-alanine ligase: ddlA (AUP74_00294).
  Pyruvate <=> Mercaptopyruvate. Mercaptopyruvate + Thioredoxin <=> Hydrogen sulfide + Pyruvate + Thioredoxin disulfide (R03105, EC 2.8.1.2). Catalysed by thiosulfate/3-mercaptopyruvate sulfurtransferase: rhdA (AUP74_01170), sseA (AUP74_02697).
  D-Cysteine <=> Pyruvate. D-Cysteine + H2O <=> Hydrogen sulfide + Ammonia + Pyruvate (R01874, EC 4.4.1.15). Catalysed by D-cysteine desulfhydrase: cuyA_2 (AUP74_02617).
  3-Sulfinylpyruvate <=> 3-Sulfino-L-alanine. 3-Sulfino-L-alanine + 2-Oxoglutarate <=> 3-Sulfinylpyruvate + L-Glutamate (R02619, EC 2.6.1.1). Catalysed by aspartate aminotransferase: aspC_2.
  L-Cysteine + [Enzyme]-cysteine <=> [Enzyme]-S-sulfanylcysteine. [Enzyme]-cysteine + L-Cysteine <=> [Enzyme]-S-sulfanylcysteine + L-Alanine (R07460, EC 2.8.1.7). Catalysed by cysteine desulfurase: iscS (AUP74_01840).
  Mercaptopyruvate <=> L-Cysteine. L-Cysteine + 2-Oxoglutarate <=> Mercaptopyruvate + Glutamate (R00896, EC 2.6.1.1). Catalysed by aspartate aminotransferase: aspC_2.
  Phosphoenolpyruvate <=> Pyruvate. Nucleoside triphosphate + Pyruvate <=> NDP + Phosphoenolpyruvate (R02320, EC 2.7.1.40). Catalysed by pyruvate kinase: pykA_1, pykA_2.
  Oxaloacetate <=> L-Aspartate. L-Aspartate + H2O + Oxygen <=> Oxaloacetate + Ammonia + Hydrogen peroxide (R00357, EC 1.4.3.16). Catalysed by L-aspartate oxidase: nadB.
  Oxaloacetate <=> Pyruvate. Oxaloacetate + 2 Sodium cation <=> Pyruvate + CO2 + 2 Sodium cation (R12212, EC 7.2.4.2). Catalysed by oxaloacetate decarboxylase (Na+ extruding) subunit alpha: AUP74_02104; oxaloacetate decarboxylase (Na+ extruding) subunit gamma: AUP74_02103; carboxybiotin decarboxylase: oadB (AUP74_02105).
  Glyoxylate <=> Glycolate. Glycolate + NAD+ <=> Glyoxylate + NADH + H+ (R00717, EC 1.1.1.29). Catalysed by glycerate dehydrogenase: AUP74_01573.
  2-Oxoglutarate <=> Succinyl-CoA. 2-Oxoglutarate + CoA + NAD+ <=> Succinyl-CoA + CO2 + NADH + H+ (R08549, EC 1.2.1.105). Catalysed by 2-oxoglutarate dehydrogenase E1 component: sucA; dihydrolipoyl dehydrogenase: lpdG; 2-oxoglutarate dehydrogenase E2 component (dihydrolipoamide succinyltransferase): sucB.
  D-Glutamate <=> D-Glutamine. D-Glutamine + H2O <=> D-Glutamate + Ammonia (R01579, EC 3.5.1.2). Catalysed by glutaminase: glsA1.
  (3S)-Citramalyl-CoA <=> Itaconyl-CoA. (3S)-Citramalyl-CoA <=> Itaconyl-CoA + H2O (R02491, EC 4.2.1.56). Catalysed by itaconyl-CoA hydratase: paaZ (AUP74_02898).
  5'-Methylthioadenosine <=> 5'-S-Methyl-5'-thioinosine. 5'-Methylthioadenosine + H2O <=> 5'-S-Methyl-5'-thioinosine + Ammonia (R09660, EC 3.5.4.31). Catalysed by 5-methylthioadenosine/S-adenosylhomocysteine deaminase: mtaD (AUP74_02987).
  2-Methylpropanoyl-CoA <=> 2-Methylprop-2-enoyl-CoA. 2-Methylpropanoyl-CoA + Acceptor <=> 2-Methylprop-2-enoyl-CoA + Reduced acceptor (R02661, EC 1.3.8.7). Catalysed by acyl-CoA dehydrogenase: bbsG, mmgC_4.
  2-Methylprop-2-enoyl-CoA <=> (S)-3-Hydroxyisobutyryl-CoA. 2-Methylprop-2-enoyl-CoA + H2O <=> (S)-3-Hydroxyisobutyryl-CoA (R04224, EC 4.2.1.17). Catalysed by 3-hydroxyacyl-CoA dehydrogenase / enoyl-CoA hydratase / 3-hydroxybutyryl-CoA epimerase: fadJ; 3-hydroxyacyl-CoA dehydrogenase / enoyl-CoA hydratase / 3-hydroxybutyryl-CoA epimerase / enoyl-CoA isomerase: fadB_1.
  (S)-3-Hydroxyisobutyrate <=> (S)-Methylmalonate semialdehyde. (S)-3-Hydroxyisobutyrate + NAD+ <=> (S)-Methylmalonate semialdehyde + NADH + H+ (R05066, EC 1.1.1.31). Catalysed by 3-hydroxyisobutyrate dehydrogenase: mmsB (AUP74_00325).
  (S)-Methylmalonate semialdehyde <=> Propanoyl-CoA. (S)-Methylmalonate semialdehyde + CoA + NAD+ <=> Propanoyl-CoA + CO2 + NADH + H+ (R00935, EC 1.2.1.27). Catalysed by malonate-semialdehyde dehydrogenase (acetylating) / methylmalonate-semialdehyde dehydrogenase: mmsA_1, mmsA_2.
  (S)-Methylmalonate semialdehyde <=> Methylmalonate. (S)-Methylmalonate semialdehyde + NAD+ + H2O <=> Methylmalonate + NADH + H+ (R03869, EC 1.2.1.3). Catalysed by aldehyde dehydrogenase (NAD+): AUP74_00937, alkH, ald_2.
  (S)-Methylmalonate semialdehyde <=> L-3-Aminoisobutanoate. L-Alanine + (S)-Methylmalonate semialdehyde <=> Pyruvate + L-3-Aminoisobutanoate (R04187, EC 2.6.1.18). Catalysed by beta-alanine--pyruvate transaminase: AUP74_00532, AUP74_00557.
  2-Methylpropanoyl-CoA <=> [Dihydrolipoyllysine-residue (2-methylpropanoyl)transferase] S-(2-methylpropanoyl)dihydrolipoyllysine. 2-Methylpropanoyl-CoA + Enzyme N6-(dihydrolipoyl)lysine <=> CoA + [Dihydrolipoyllysine-residue (2-methylpropanoyl)transferase] S-(2-methylpropanoyl)dihydrolipoyllysine (R02662, EC 2.3.1.168). Catalysed by 2-oxoisovalerate dehydrogenase E2 component (dihydrolipoyl transacylase): pdhC_2.
  (9Z,12Z,15Z)-Octadecatrienoic acid <=> Phosphatidylcholine. Phosphatidylcholine + H2O <=> 1-Acyl-sn-glycero-3-phosphocholine + (9Z,12Z,15Z)-Octadecatrienoic acid (R07859, EC 3.1.1.4). Catalysed by phospholipase A1/A2: pldA (AUP74_00090).
  (9Z,12Z,15Z)-Octadecatrienoic acid <=> Phosphatidylcholine. Phosphatidylcholine + H2O <=> 2-Acyl-sn-glycero-3-phosphocholine + (9Z,12Z,15Z)-Octadecatrienoic acid (R07860, EC 3.1.1.32). Catalysed by phospholipase A1/A2: pldA.
  Phenylpyruvate <=> 2-Hydroxyphenylacetate. Phenylpyruvate + Oxygen <=> 2-Hydroxyphenylacetate + CO2 (R01372, EC 1.13.11.27). Catalysed by 4-hydroxyphenylpyruvate dioxygenase: hpd.
  2-Phenylacetamide <=> Phenylacetic acid. 2-Phenylacetamide + H2O <=> Phenylacetic acid + Ammonia (R02540, EC 3.5.1.4). Catalysed by amidase: aam_2 (AUP74_02832).
  L-Phenylalanine <=> 2-Phenylacetamide. L-Phenylalanine + Oxygen <=> 2-Phenylacetamide + CO2 (R00698, EC 1.11.1.21). Catalysed by catalase-peroxidase: katG2_1 (AUP74_02159), katG2_2 (AUP74_02305).
  L-Phenylalanine <=> L-Tyrosine. Tetrahydrobiopterin + L-Phenylalanine + Oxygen <=> Dihydrobiopterin + L-Tyrosine + H2O (R01795, EC 1.14.16.1). Catalysed by phenylalanine-4-hydroxylase: phhA (AUP74_02685).
  Mandelonitrile <=> Prunasin. Prunasin + H2O <=> Mandelonitrile + D-Glucose (R02558, EC 3.2.1.21). Catalysed by beta-glucosidase: bglX_1 (AUP74_01723), bglX_2 (AUP74_01724).
  Prunasin <=> Amygdalin. Prunasin + D-Glucose <=> Amygdalin + H2O (R02985, EC 3.2.1.21). Catalysed by beta-glucosidase: bglX_1, bglX_2.
  Quercetin <=> Isoquercitrin. Isoquercitrin + H2O <=> Quercetin + beta-D-Glucose (R13065, EC 3.2.1.21). Catalysed by beta-glucosidase: bglX_1, bglX_2.
  4-Coumaryl alcohol <=> p-Hydroxyphenyl lignin (R04007, EC 1.11.1.21). Catalysed by catalase-peroxidase: katG2_1, katG2_2.
  Coniferyl alcohol <=> Guaiacyl lignin (R02596, EC 1.11.1.21). Catalysed by catalase-peroxidase: katG2_1, katG2_2.
  Sinapyl alcohol <=> Syringyl lignin (R03919, EC 1.11.1.21). Catalysed by catalase-peroxidase: katG2_1, katG2_2.
  cis-Aconitate <=> Itaconate. cis-Aconitate <=> Itaconate + CO2 (R02243, EC 4.1.1.6). Catalysed by aconitate decarboxylase: AUP74_02947.
  Itaconate <=> Itaconyl-CoA. ATP + Itaconate + CoA <=> ADP + Orthophosphate + Itaconyl-CoA (R02404, EC 6.2.1.5). Catalysed by succinyl-CoA synthetase alpha subunit: sucD; succinyl-CoA synthetase beta subunit: sucC.
  Glycerone phosphate <=> Methylglyoxal. Glycerone phosphate <=> Methylglyoxal + Orthophosphate (R01016, EC 4.2.3.3). Catalysed by methylglyoxal synthase: mgsA (AUP74_01522).
  D-Fructose 6-phosphate <=> D-Fructose 1,6-bisphosphate. Diphosphate + D-Fructose 6-phosphate <=> Orthophosphate + D-Fructose 1,6-bisphosphate (R00764, EC 2.7.1.90). Catalysed by ATP-dependent phosphofructokinase / diphosphate-dependent phosphofructokinase: pfkA1.
  GTP <=> GMP. GTP + H2O <=> GMP + Diphosphate (R00426, EC 3.6.1.9). Catalysed by nucleoside triphosphate diphosphatase: mazG.
  GTP <=> Guanosine 3'-diphosphate 5'-triphosphate. ATP + GTP <=> AMP + Guanosine 3'-diphosphate 5'-triphosphate (R00429, EC 2.7.6.5). Catalysed by GTP pyrophosphokinase: relA (AUP74_03089); GTP diphosphokinase / guanosine-3',5'-bis(diphosphate) 3'-diphosphatase: spoT (AUP74_00830).
  Guanosine 3'-diphosphate 5'-triphosphate <=> Guanosine 3',5'-bis(diphosphate). Guanosine 3'-diphosphate 5'-triphosphate + H2O <=> Guanosine 3',5'-bis(diphosphate) + Orthophosphate (R03409, EC 3.6.1.11, 3.6.1.40). Catalysed by exopolyphosphatase / guanosine-5'-triphosphate,3'-diphosphate pyrophosphatase: ppx (AUP74_00362).
  Guanosine 3',5'-bis(diphosphate) <=> GDP. Guanosine 3',5'-bis(diphosphate) + H2O <=> GDP + Diphosphate (R00336, EC 3.1.7.2). Catalysed by GTP diphosphokinase / guanosine-3',5'-bis(diphosphate) 3'-diphosphatase: spoT.
  GDP <=> GTP. GTP + Pyruvate <=> GDP + Phosphoenolpyruvate (R00430, EC 2.7.1.40). Catalysed by pyruvate kinase: pykA_1, pykA_2.
  GTP <=> 3',5'-Cyclic GMP. GTP <=> 3',5'-Cyclic GMP + Diphosphate (R00434, EC 4.6.1.1). Catalysed by adenylate cyclase: cyaB_1 (AUP74_02146), cyaB_2 (AUP74_02959).
  Xanthosine 5'-phosphate <=> Xanthosine. Xanthosine 5'-phosphate + H2O <=> Xanthosine + Orthophosphate (R02719, EC 3.1.3.5). Catalysed by 5'-nucleotidase: AUP74_02611.
  dGTP <=> dGMP. dGTP + H2O <=> dGMP + Diphosphate (R01855, EC 3.6.1.-). Catalysed by XTP/dITP diphosphohydrolase: rdgB (AUP74_01121).
  Deoxyguanosine <=> dGMP. dGMP + H2O <=> Deoxyguanosine + Orthophosphate (R01968, EC 3.1.3.5). Catalysed by 5'-nucleotidase: AUP74_02611.
  Dihydrofolate <=> Folate. Dihydrofolate + NAD+ <=> Folate + NADH + H+ (R02235, EC 1.5.1.3). Catalysed by dihydrofolate reductase: dhfrIII.
  Folate <=> Tetrahydrofolate. Tetrahydrofolate + 2 NAD+ <=> Folate + 2 NADH + 2 H+ (R00937, EC 1.5.1.3). Catalysed by dihydrofolate reductase: dhfrIII.
  Tetrahydrofolate <=> 10-Formyltetrahydrofolate. 10-Formyltetrahydrofolate + H2O <=> Formate + Tetrahydrofolate (R00944, EC 3.5.1.10). Catalysed by formyltetrahydrofolate deformylase: purU (AUP74_01809).
  Folinic acid <=> 5,10-Methenyltetrahydrofolate. ATP + Folinic acid + H+ <=> ADP + Orthophosphate + 5,10-Methenyltetrahydrofolate (R02301, EC 6.3.3.2). Catalysed by 5-formyltetrahydrofolate cyclo-ligase: AUP74_00496.
  Tetrahydrofolate <=> 10-Formyltetrahydrofolate. L-Methionyl-tRNA + 10-Formyltetrahydrofolate <=> Tetrahydrofolate + N-Formylmethionyl-tRNA (R03940, EC 2.1.2.9). Catalysed by methionyl-tRNA formyltransferase: fmt (AUP74_00924).
  Tetrahydrofolate <=> 5,10-Methenyltetrahydrofolate. 5'-Phosphoribosylglycinamide + 5,10-Methenyltetrahydrofolate + H2O <=> 5'-Phosphoribosyl-N-formylglycinamide + Tetrahydrofolate (R04326, EC 2.1.2.2). Catalysed by phosphoribosylglycinamide formyltransferase 1: purN.
  Folate <=> Tetrahydrofolate. Tetrahydrofolate + 2 NADP+ <=> Folate + 2 NADPH + 2 H+ (R00940, EC 1.5.1.3). Catalysed by dihydrofolate reductase: dhfrIII.
  Dihydrofolate <=> Folate. Dihydrofolate + NADP+ <=> Folate + NADPH + H+ (R02236, EC 1.5.1.3). Catalysed by dihydrofolate reductase: dhfrIII.
  L-Methionine <=> Methanethiol. O-Acetyl-L-homoserine + Methanethiol <=> L-Methionine + Acetate (R00651, EC 2.5.1.49). Catalysed by O-acetylhomoserine (thiol)-lyase: mdeA_1 (AUP74_00289).
  Methanethiol <=> Hydrogen sulfide. Methanethiol + Oxygen + H2O <=> Hydrogen sulfide + Formaldehyde + Hydrogen peroxide (R01851, EC 1.8.3.4). Catalysed by methanethiol oxidase: AUP74_00252.
  Thiosulfate <=> Sulfite. Thiosulfate + Cyanide ion <=> Sulfite + Thiocyanate (R01931, EC 2.8.1.1). Catalysed by thiosulfate/3-mercaptopyruvate sulfurtransferase: rhdA, sseA.
  P1,P4-Bis(5'-adenosyl)tetraphosphate <=> ADP. P1,P4-Bis(5'-adenosyl)tetraphosphate + H2O <=> 2 ADP (R00125, EC 3.6.1.41). Catalysed by bis(5'-nucleosyl)-tetraphosphatase (symmetrical): apaH (AUP74_01294).
  AMP <=> Adenine. AMP + H2O <=> Adenine + D-Ribose 5-phosphate (R00182, EC 3.2.2.4). Catalysed by pyrimidine/purine-5'-nucleotide nucleosidase: ygdH (AUP74_02958).
  Adenosine <=> Adenine. Adenosine + Orthophosphate <=> Adenine + alpha-D-Ribose 1-phosphate (R01561, EC 2.4.2.1). Catalysed by purine-nucleoside/S-methyl-5'-thioadenosine phosphorylase / adenosine deaminase: yfiH.
  ATP <=> AMP. ATP + H2O <=> AMP + Diphosphate (R00087, EC 3.6.1.9). Catalysed by nucleoside triphosphate diphosphatase: mazG.
  ATP <=> 3',5'-Cyclic AMP. ATP <=> 3',5'-Cyclic AMP + Diphosphate (R00089, EC 4.6.1.1). Catalysed by adenylate cyclase: cyaB_1, cyaB_2.
  3',5'-Cyclic AMP <=> AMP. 3',5'-Cyclic AMP + H2O <=> AMP (R00191, EC 3.1.4.53). Catalysed by 3',5'-cyclic-AMP phosphodiesterase: cpdA (AUP74_00433).
  dATP <=> dADP. dATP + Pyruvate <=> dADP + Phosphoenolpyruvate (R01138, EC 2.7.1.40). Catalysed by pyruvate kinase: pykA_1, pykA_2.
  dADP <=> dAMP. ATP + dAMP <=> ADP + dADP (R01547, EC 2.7.4.3). Catalysed by adenylate kinase: adk.
  dAMP <=> Deoxyadenosine. dAMP + H2O <=> Deoxyadenosine + Orthophosphate (R02088, EC 3.1.3.5). Catalysed by 5'-nucleotidase: AUP74_02611.
  L-Methionine <=> Methanethiol. L-Methionine + H2O <=> Methanethiol + Ammonia + 2-Oxobutanoate (R00654, EC 4.4.1.11). Catalysed by methionine-gamma-lyase: mdeA_2 (AUP74_02846).
  L-Methionine <=> L-Methionine S-oxide. L-Methionine + Thioredoxin disulfide + H2O <=> L-Methionine S-oxide + Thioredoxin (R02025, EC 1.8.4.14). Catalysed by L-methionine (R)-S-oxide reductase: msrC (AUP74_02343).
  Cob(I)yrinate a,c diamide <=> Adenosyl cobyrinate a,c diamide. Cob(I)yrinate a,c diamide + ATP <=> Adenosyl cobyrinate a,c diamide + Triphosphate (R05220, EC 2.5.1.17). Catalysed by cob(I)alamin adenosyltransferase: btuR.
  Dimethylallyl diphosphate <=> tRNA containing 6-isopentenyladenosine. Dimethylallyl diphosphate + tRNA adenine <=> Diphosphate + tRNA containing 6-isopentenyladenosine (R01122, EC 2.5.1.75). Catalysed by tRNA dimethylallyltransferase: miaA (AUP74_01178).
  3-Methyl-2-oxobutanoic acid <=> L-Valine. L-Valine + Pyruvate <=> 3-Methyl-2-oxobutanoic acid + L-Alanine (R01215, EC 2.6.1.66). Catalysed by alanine-synthesizing transaminase: alaA.
  3-Methyl-2-oxobutanoic acid <=> L-Valine. L-Valine + H2O + NAD+ <=> 3-Methyl-2-oxobutanoic acid + Ammonia + NADH + H+ (R01434, EC 1.4.1.9). Catalysed by leucine dehydrogenase: ldh (AUP74_03030).
  3-Methyl-2-oxobutanoic acid <=> [Dihydrolipoyllysine-residue (2-methylpropanoyl)transferase] S-(2-methylpropanoyl)dihydrolipoyllysine. 3-Methyl-2-oxobutanoic acid + Enzyme N6-(lipoyl)lysine <=> [Dihydrolipoyllysine-residue (2-methylpropanoyl)transferase] S-(2-methylpropanoyl)dihydrolipoyllysine + CO2 (R01701, EC 1.2.4.4). Catalysed by 2-oxoisovalerate dehydrogenase E1 component subunit alpha: pdhA; 2-oxoisovalerate dehydrogenase E1 component subunit beta: pdhB; 2-oxoisovalerate dehydrogenase E1 component: bfmBAB_1.
  2-Oxobutanoate <=> 2-(alpha-Hydroxypropyl)thiamine diphosphate. 2-Oxobutanoate + Thiamin diphosphate <=> 2-(alpha-Hydroxypropyl)thiamine diphosphate + CO2 (R10996, EC 1.2.4.4). Catalysed by 2-oxoisovalerate dehydrogenase E1 component subunit alpha: pdhA; 2-oxoisovalerate dehydrogenase E1 component subunit beta: pdhB; 2-oxoisovalerate dehydrogenase E1 component: bfmBAB_1.
  2-(alpha-Hydroxypropyl)thiamine diphosphate <=> Enzyme N6-(S-propyldihydrolipoyl)lysine. 2-(alpha-Hydroxypropyl)thiamine diphosphate + Enzyme N6-(lipoyl)lysine <=> Enzyme N6-(S-propyldihydrolipoyl)lysine + Thiamin diphosphate (R10997, EC 1.2.4.4). Catalysed by 2-oxoisovalerate dehydrogenase E1 component subunit alpha: pdhA; 2-oxoisovalerate dehydrogenase E1 component subunit beta: pdhB; 2-oxoisovalerate dehydrogenase E1 component: bfmBAB_1.
  (S)-3-Methyl-2-oxopentanoic acid <=> L-Isoleucine. L-Isoleucine + NAD+ + H2O <=> (S)-3-Methyl-2-oxopentanoic acid + Ammonia + NADH + H+ (R02196, EC 1.4.1.9). Catalysed by leucine dehydrogenase: ldh.
  (S)-3-Methyl-2-oxopentanoic acid <=> [Dihydrolipoyllysine-residue (2-methylpropanoyl)transferase] S-(2-methylbutanoyl)dihydrolipoyllysine. (S)-3-Methyl-2-oxopentanoic acid + Enzyme N6-(lipoyl)lysine <=> [Dihydrolipoyllysine-residue (2-methylpropanoyl)transferase] S-(2-methylbutanoyl)dihydrolipoyllysine + CO2 (R04225, EC 1.2.4.4). Catalysed by 2-oxoisovalerate dehydrogenase E1 component subunit alpha: pdhA; 2-oxoisovalerate dehydrogenase E1 component subunit beta: pdhB; 2-oxoisovalerate dehydrogenase E1 component: bfmBAB_1.
  (S)-2-Methylbutanoyl-CoA <=> [Dihydrolipoyllysine-residue (2-methylpropanoyl)transferase] S-(2-methylbutanoyl)dihydrolipoyllysine. (S)-2-Methylbutanoyl-CoA + Enzyme N6-(dihydrolipoyl)lysine <=> CoA + [Dihydrolipoyllysine-residue (2-methylpropanoyl)transferase] S-(2-methylbutanoyl)dihydrolipoyllysine (R03174, EC 2.3.1.168). Catalysed by 2-oxoisovalerate dehydrogenase E2 component (dihydrolipoyl transacylase): pdhC_2.
  D-Fructose <=> D-Fructose 6-phosphate. ATP + D-Fructose <=> ADP + D-Fructose 6-phosphate (R00760, EC 2.7.1.4). Catalysed by fructokinase: iolC (AUP74_01048).
  D-Fructose 1-phosphate <=> Glycerone phosphate. D-Fructose 1-phosphate <=> Glycerone phosphate + D-Glyceraldehyde (R02568, EC 4.1.2.13). Catalysed by fructose-bisphosphate aldolase, class I: fda_2; fructose-bisphosphate aldolase, class II: fda_1.
  beta-D-Glucose <=> beta-D-Glucose 6-phosphate. ATP + beta-D-Glucose <=> ADP + beta-D-Glucose 6-phosphate (R01600, EC 2.7.1.2). Catalysed by glucokinase: glk_1, glk_2; glucokinase: nagK.
  CTP <=> CMP. CTP + H2O <=> CMP + Diphosphate (R00515, EC 3.6.1.9, 3.6.1.-). Catalysed by nucleoside triphosphate diphosphatase: mazG; nucleoside triphosphate pyrophosphatase: yhdE (AUP74_00015).
  CMP <=> Cytosine. CMP + H2O <=> Cytosine + D-Ribose 5-phosphate (R00510, EC 3.2.2.10). Catalysed by pyrimidine/purine-5'-nucleotide nucleosidase: ygdH.
  CMP <=> Cytidine. CMP + H2O <=> Cytidine + Orthophosphate (R00511, EC 3.1.3.5). Catalysed by 5'-nucleotidase: AUP74_02611.
  Uracil <=> Cytosine. Cytosine + H2O <=> Uracil + Ammonia (R00974, EC 3.5.4.1). Catalysed by cytosine/creatinine deaminase: tadA_2 (AUP74_03286).
  CDP <=> CMP. ATP + CMP <=> ADP + CDP (R00512, EC 2.7.4.25). Catalysed by CMP/dCMP kinase: cmk (AUP74_02982).
  dCTP <=> dUTP. dCTP + H2O <=> dUTP + Ammonia (R02325, EC 3.5.4.13). Catalysed by dCTP deaminase: dcd (AUP74_03347).
  dUDP <=> dUMP. ATP + dUMP <=> ADP + dUDP (R02098, EC 2.7.4.9). Catalysed by dTMP kinase: tmk.
  (S)-5-Amino-3-oxohexanoic acid <=> L-3-Aminobutyryl-CoA. (S)-5-Amino-3-oxohexanoic acid + Acetyl-CoA <=> L-3-Aminobutyryl-CoA + Acetoacetate (R10564, EC 2.3.1.247). Catalysed by 3-keto-5-aminohexanoate cleavage enzyme: kce (AUP74_02728).
